Pathway: Biosynthesis of amino acids - Clostridium sp. OS1-26
KEGG pathway cloo01230
Organism: Clostridium sp. OS1-26 (Prokaryotes > Bacteria > Clostridia > Clostridium)
Projected from a reference pathway through KEGG orthologs, so not all of it need apply to this organism.
Only part of this genome's gene assignments is listed here.
Class: Pathway map

This map presents a modular architecture of the biosynthesis pathways of twenty amino acids, which may be viewed as consisting of the core part and its extensions. The core part is the KEGG module for conversion of three-carbon compounds from glyceraldehyde-3P to pyruvate, together with the pathways around serine and glycine. This KEGG module is the most conserved one in the KEGG MODULE database and is found in almost all the completely sequenced genomes. The extensions are the pathways containing the reaction modules RM001, RM033, RM032, and RM002 for biosynthesis of branched-chain amino acids (left) and basic amino acids (bottom), and the pathways for biosynthesis of histidine and aromatic amino acids (top right). It is interesting to note that the so-called essential amino acids that cannot be synthesized in human and other organisms generally appear in these extensions. Furthermore, the bottom extension of basic amino acids appears to be most divergent containing multiple pathways for lysine biosynthesis and multiple gene sets for arginine biosynthesis.

Valine/isoleucine biosynthesis, pyruvate => valine / 2-oxobutanoate => isoleucine (module M00019, complete in this genome):
1. Pyruvate => (S)-2-Acetolactate. (S)-2-Acetolactate + CO2 <=> 2 Pyruvate (R00226, EC 2.2.1.6). Catalysed by acetolactate synthase I/II/III large subunit: ilvB (RCG18_23400); acetolactate synthase I/III small subunit: ilvN (RCG18_17125).
2. (S)-2-Acetolactate <=> 3-Hydroxy-3-methyl-2-oxobutanoic acid (R05071, EC 1.1.1.86). Catalysed by ketol-acid reductoisomerase: ilvC (RCG18_17095), ilvC (RCG18_23405).
3. 3-Hydroxy-3-methyl-2-oxobutanoic acid => (R)-2,3-Dihydroxy-3-methylbutanoate. (R)-2,3-Dihydroxy-3-methylbutanoate + NADP+ <=> 3-Hydroxy-3-methyl-2-oxobutanoic acid + NADPH + H+ (R04440, EC 1.1.1.86). Catalysed by ketol-acid reductoisomerase: ilvC.
* Alternative to steps 2-3: (S)-2-Acetolactate => (R)-2,3-Dihydroxy-3-methylbutanoate. (R)-2,3-Dihydroxy-3-methylbutanoate + NADP+ <=> (S)-2-Acetolactate + NADPH + H+ (R04439, EC 1.1.1.86). Catalysed by ketol-acid reductoisomerase: ilvC.
4. (R)-2,3-Dihydroxy-3-methylbutanoate => 3-Methyl-2-oxobutanoic acid. (R)-2,3-Dihydroxy-3-methylbutanoate <=> 3-Methyl-2-oxobutanoic acid + H2O (R04441, EC 4.2.1.9). Catalysed by dihydroxy-acid dehydratase: ilvD (RCG18_08890), ilvD (RCG18_23415), ilvD (RCG18_23590).
5. 3-Methyl-2-oxobutanoic acid <=> L-Valine. Reaction R01214.
6. New starting compound: 2-Oxobutanoate => (S)-2-Aceto-2-hydroxybutanoate. Pyruvate + 2-Oxobutanoate <=> (S)-2-Aceto-2-hydroxybutanoate + CO2 (R08648, EC 2.2.1.6). Catalysed by acetolactate synthase I/II/III large subunit: ilvB; acetolactate synthase I/III small subunit: ilvN.
7. (S)-2-Aceto-2-hydroxybutanoate <=> (R)-3-Hydroxy-3-methyl-2-oxopentanoate (R05069, EC 1.1.1.86). Catalysed by ketol-acid reductoisomerase: ilvC.
8. (R)-3-Hydroxy-3-methyl-2-oxopentanoate => (R)-2,3-Dihydroxy-3-methylpentanoate. (R)-2,3-Dihydroxy-3-methylpentanoate + NADP+ <=> (R)-3-Hydroxy-3-methyl-2-oxopentanoate + NADPH + H+ (R05068, EC 1.1.1.86). Catalysed by ketol-acid reductoisomerase: ilvC.
9. (R)-2,3-Dihydroxy-3-methylpentanoate => (S)-3-Methyl-2-oxopentanoic acid. (R)-2,3-Dihydroxy-3-methylpentanoate <=> (S)-3-Methyl-2-oxopentanoic acid + H2O (R05070, EC 4.2.1.9). Catalysed by dihydroxy-acid dehydratase: ilvD.
10. (S)-3-Methyl-2-oxopentanoic acid <=> L-Isoleucine. Reaction R02199.

Lysine biosynthesis, succinyl-DAP pathway, aspartate => lysine (module M00016, complete in this genome):
1. L-Aspartate => 4-Phospho-L-aspartate. Reaction R00480.
2. 4-Phospho-L-aspartate => L-Aspartate 4-semialdehyde. Reaction R02291.
3. L-Aspartate 4-semialdehyde => (2S,4S)-4-Hydroxy-2,3,4,5-tetrahydrodipicolinate. L-Aspartate 4-semialdehyde + Pyruvate <=> (2S,4S)-4-Hydroxy-2,3,4,5-tetrahydrodipicolinate + H2O (R10147, EC 4.3.3.7). Catalysed by 4-hydroxy-tetrahydrodipicolinate synthase: dapA (RCG18_03770).
4. (2S,4S)-4-Hydroxy-2,3,4,5-tetrahydrodipicolinate => 2,3,4,5-Tetrahydrodipicolinate. 2,3,4,5-Tetrahydrodipicolinate + NAD+ + H2O <=> (2S,4S)-4-Hydroxy-2,3,4,5-tetrahydrodipicolinate + NADH + H+ (R04198, EC 1.17.1.8). Catalysed by 4-hydroxy-tetrahydrodipicolinate reductase: dapB (RCG18_03775), dapB (RCG18_23395). Alternatively: 2,3,4,5-Tetrahydrodipicolinate + NADP+ + H2O <=> (2S,4S)-4-Hydroxy-2,3,4,5-tetrahydrodipicolinate + NADPH + H+ (R04199, EC 1.17.1.8). Catalysed by 4-hydroxy-tetrahydrodipicolinate reductase: dapB.
5. 2,3,4,5-Tetrahydrodipicolinate => N-Succinyl-2-L-amino-6-oxoheptanedioate. Succinyl-CoA + 2,3,4,5-Tetrahydrodipicolinate + H2O <=> CoA + N-Succinyl-2-L-amino-6-oxoheptanedioate (R04365, EC 2.3.1.117). Catalysed by 2,3,4,5-tetrahydropyridine-2,6-dicarboxylate N-succinyltransferase: dapD (RCG18_03840).
6. N-Succinyl-2-L-amino-6-oxoheptanedioate => N-Succinyl-LL-2,6-diaminoheptanedioate. N-Succinyl-LL-2,6-diaminoheptanedioate + 2-Oxoglutarate <=> N-Succinyl-2-L-amino-6-oxoheptanedioate + L-Glutamate (R04475, EC 2.6.1.17). Catalysed by acetylornithine/N-succinyldiaminopimelate aminotransferase: RCG18_26995.
7. N-Succinyl-LL-2,6-diaminoheptanedioate => LL-2,6-Diaminoheptanedioate. Reaction R02734.
8. LL-2,6-Diaminoheptanedioate <=> meso-2,6-Diaminoheptanedioate (R02735, EC 5.1.1.7). Catalysed by diaminopimelate epimerase: dapF (RCG18_01105).
9. meso-2,6-Diaminoheptanedioate => L-Lysine. meso-2,6-Diaminoheptanedioate <=> L-Lysine + CO2 (R00451, EC 4.1.1.20). Catalysed by diaminopimelate decarboxylase: RCG18_24510.

Histidine biosynthesis, PRPP => histidine (module M00026, complete in this genome):
1. 5-Phospho-alpha-D-ribose 1-diphosphate => 1-(5-Phospho-D-ribosyl)-ATP. 1-(5-Phospho-D-ribosyl)-ATP + Diphosphate <=> ATP + 5-Phospho-alpha-D-ribose 1-diphosphate (R01071, EC 2.4.2.17). Catalysed by ATP phosphoribosyltransferase: hisG (RCG18_00330).
2. 1-(5-Phospho-D-ribosyl)-ATP => Phosphoribosyl-AMP. 1-(5-Phospho-D-ribosyl)-ATP + H2O <=> Phosphoribosyl-AMP + Diphosphate (R04035, EC 3.6.1.31). Catalysed by phosphoribosyl-ATP pyrophosphohydrolase: hisE (RCG18_00290).
3. Phosphoribosyl-AMP => 5-(5-Phospho-D-ribosylaminoformimino)-1-(5-phosphoribosyl)-imidazole-4-carboxamide. Phosphoribosyl-AMP + H2O <=> 5-(5-Phospho-D-ribosylaminoformimino)-1-(5-phosphoribosyl)-imidazole-4-carboxamide (R04037, EC 3.5.4.19). Catalysed by phosphoribosyl-AMP cyclohydrolase: hisI (RCG18_00295).
4. 5-(5-Phospho-D-ribosylaminoformimino)-1-(5-phosphoribosyl)-imidazole-4-carboxamide => N-(5'-Phospho-D-1'-ribulosylformimino)-5-amino-1-(5''-phospho-D-ribosyl)-4-imidazolecarboxamide. Reaction R04640.
5. N-(5'-Phospho-D-1'-ribulosylformimino)-5-amino-1-(5''-phospho-D-ribosyl)-4-imidazolecarboxamide => D-erythro-1-(Imidazol-4-yl)glycerol 3-phosphate. N-(5'-Phospho-D-1'-ribulosylformimino)-5-amino-1-(5''-phospho-D-ribosyl)-4-imidazolecarboxamide + L-Glutamine <=> D-erythro-1-(Imidazol-4-yl)glycerol 3-phosphate + 1-(5'-Phosphoribosyl)-5-amino-4-imidazolecarboxamide + L-Glutamate (R04558, EC 4.3.2.10). Catalysed by imidazole glycerol-phosphate synthase subunit HisF: hisF (RCG18_00300); imidazole glycerol-phosphate synthase subunit HisH: hisH (RCG18_00315).
6. D-erythro-1-(Imidazol-4-yl)glycerol 3-phosphate => 3-(Imidazol-4-yl)-2-oxopropyl phosphate. Reaction R03457.
7. 3-(Imidazol-4-yl)-2-oxopropyl phosphate => L-Histidinol phosphate. L-Histidinol phosphate + 2-Oxoglutarate <=> 3-(Imidazol-4-yl)-2-oxopropyl phosphate + L-Glutamate (R03243, EC 2.6.1.9). Catalysed by histidinol-phosphate aminotransferase: hisC (RCG18_00305), hisC (RCG18_26355).
8. L-Histidinol phosphate => L-Histidinol. L-Histidinol phosphate + H2O <=> L-Histidinol + Orthophosphate (R03013, EC 3.1.3.15). Catalysed by histidinol-phosphatase (PHP family): RCG18_16955.
9. L-Histidinol => L-Histidinal. L-Histidinol + NAD+ <=> L-Histidinal + NADH + H+ (R03012, EC 1.1.1.23). Catalysed by histidinol dehydrogenase: hisD (RCG18_00325).
10. L-Histidinal => L-Histidine. L-Histidinal + H2O + NAD+ <=> L-Histidine + NADH + H+ (R01163, EC 1.1.1.23). Catalysed by histidinol dehydrogenase: hisD.

Pentose phosphate pathway, non-oxidative phase, fructose-6P => ribose-5P (module M00007, complete in this genome):
1. D-Fructose 6-phosphate + D-Glyceraldehyde 3-phosphate <=> D-Erythrose 4-phosphate + D-Xylulose 5-phosphate. Reaction R01067.
2. D-Erythrose 4-phosphate + D-Fructose 6-phosphate <=> Sedoheptulose 7-phosphate + D-Glyceraldehyde 3-phosphate. Sedoheptulose 7-phosphate + D-Glyceraldehyde 3-phosphate <=> D-Erythrose 4-phosphate + D-Fructose 6-phosphate (R08575, EC 2.2.1.2). Catalysed by transaldolase: fsa (RCG18_07630).
3. Sedoheptulose 7-phosphate + D-Glyceraldehyde 3-phosphate <=> D-Ribose 5-phosphate + D-Xylulose 5-phosphate. Reaction R01641.
4. D-Xylulose 5-phosphate <=> D-Ribulose 5-phosphate. D-Ribulose 5-phosphate <=> D-Xylulose 5-phosphate (R01529, EC 5.1.3.1). Catalysed by ribulose-phosphate 3-epimerase: rpe (RCG18_28545).
5. D-Ribulose 5-phosphate <=> D-Ribose 5-phosphate. D-Ribose 5-phosphate <=> D-Ribulose 5-phosphate (R01056, EC 5.3.1.6). Catalysed by ribose 5-phosphate isomerase B: rpiB (RCG18_08165).

Shikimate pathway, phosphoenolpyruvate + erythrose-4P => chorismate (module M00022, partly present):
1. Phosphoenolpyruvate + D-Erythrose 4-phosphate => 2-Dehydro-3-deoxy-D-arabino-heptonate 7-phosphate. Phosphoenolpyruvate + D-Erythrose 4-phosphate + H2O <=> 2-Dehydro-3-deoxy-D-arabino-heptonate 7-phosphate + Orthophosphate (R01826, EC 2.5.1.54). Catalysed by 3-deoxy-7-phosphoheptulonate synthase: aroF (RCG18_01155), aroF (RCG18_17130).
2. 2-Dehydro-3-deoxy-D-arabino-heptonate 7-phosphate => 3-Dehydroquinate. 2-Dehydro-3-deoxy-D-arabino-heptonate 7-phosphate <=> 3-Dehydroquinate + Orthophosphate (R03083, EC 4.2.3.4). Catalysed by 3-dehydroquinate synthase: aroB (RCG18_01165), aroB (RCG18_17140).
3. 3-Dehydroquinate => 3-Dehydroshikimate. 3-Dehydroquinate <=> 3-Dehydroshikimate + H2O (R03084, EC 4.2.1.10). Catalysed by 3-dehydroquinate dehydratase II: aroQ (RCG18_20680).
4. 3-Dehydroshikimate => Shikimate. Reaction R02413.
5. Shikimate => Shikimate 3-phosphate. ATP + Shikimate <=> ADP + Shikimate 3-phosphate (R02412, EC 2.7.1.71). Catalysed by shikimate kinase: RCG18_20675.
6. Shikimate 3-phosphate => 5-O-(1-Carboxyvinyl)-3-phosphoshikimate. Phosphoenolpyruvate + Shikimate 3-phosphate <=> Orthophosphate + 5-O-(1-Carboxyvinyl)-3-phosphoshikimate (R03460, EC 2.5.1.19). Catalysed by 3-phosphoshikimate 1-carboxyvinyltransferase: aroA (RCG18_01150), aroA (RCG18_17145).
7. 5-O-(1-Carboxyvinyl)-3-phosphoshikimate => Chorismate. 5-O-(1-Carboxyvinyl)-3-phosphoshikimate <=> Chorismate + Orthophosphate (R01714, EC 4.2.3.5). Catalysed by chorismate synthase: aroC (RCG18_02925), aroC (RCG18_17150).

Glycolysis, core module involving three-carbon compounds (module M00002, partly present):
1. Glycerone phosphate <=> D-Glyceraldehyde 3-phosphate. D-Glyceraldehyde 3-phosphate <=> Glycerone phosphate (R01015, EC 5.3.1.1). Catalysed by triosephosphate isomerase (TIM): tpiA (RCG18_08670).
2. D-Glyceraldehyde 3-phosphate <=> 3-Phospho-D-glyceroyl phosphate. D-Glyceraldehyde 3-phosphate + Orthophosphate + NAD+ <=> 3-Phospho-D-glyceroyl phosphate + NADH + H+ (R01061, EC 1.2.1.12, 1.2.1.59). Catalysed by glyceraldehyde 3-phosphate dehydrogenase (phosphorylating): gap (RCG18_08660); glyceraldehyde-3-phosphate dehydrogenase (NAD(P)+) (phosphorylating): gap (RCG18_25295). Alternatively: D-Glyceraldehyde 3-phosphate + Orthophosphate + NADP+ <=> 3-Phospho-D-glyceroyl phosphate + NADPH + H+ (R01063, EC 1.2.1.59). Catalysed by glyceraldehyde-3-phosphate dehydrogenase (NAD(P)+) (phosphorylating): gap.
3. 3-Phospho-D-glyceroyl phosphate <=> 3-Phospho-D-glycerate. Reaction R01512.
4. 3-Phospho-D-glycerate <=> 2-Phospho-D-glycerate. 2-Phospho-D-glycerate <=> 3-Phospho-D-glycerate (R01518, EC 5.4.2.12). Catalysed by 2,3-bisphosphoglycerate-independent phosphoglycerate mutase: gpmI (RCG18_08675); 2,3-bisphosphoglycerate-independent phosphoglycerate mutase: apgM (RCG18_14760).
5. 2-Phospho-D-glycerate <=> Phosphoenolpyruvate. Reaction R00658.
6. Phosphoenolpyruvate => Pyruvate. ATP + Pyruvate <=> ADP + Phosphoenolpyruvate (R00200, EC 2.7.1.40). Catalysed by pyruvate kinase: pyk (RCG18_05385), pyk (RCG18_14765), pyk (RCG18_16590).

Formaldehyde assimilation, ribulose monophosphate pathway (module M00345, partly present):
1. D-Ribulose 5-phosphate + Formaldehyde <=> D-arabino-Hex-3-ulose 6-phosphate. Reaction R05338.
2. D-arabino-Hex-3-ulose 6-phosphate <=> D-Fructose 6-phosphate. Reaction R05339.
3. D-Fructose 6-phosphate <=> D-Fructose 1,6-bisphosphate. ATP + D-Fructose 6-phosphate <=> ADP + D-Fructose 1,6-bisphosphate (R00756, EC 2.7.1.11). Catalysed by 6-phosphofructokinase 1: pfkA (RCG18_05390).
4. D-Fructose 1,6-bisphosphate <=> D-Glyceraldehyde 3-phosphate. D-Fructose 1,6-bisphosphate <=> Glycerone phosphate + D-Glyceraldehyde 3-phosphate (R01068, EC 4.1.2.13). Catalysed by fructose-bisphosphate aldolase, class II: fba (RCG18_08450).

Arginine biosynthesis, ornithine => arginine (module M00844, partly present):
1. Carbamoyl phosphate + L-Ornithine => L-Citrulline. Carbamoyl phosphate + L-Ornithine <=> Orthophosphate + L-Citrulline (R01398, EC 2.1.3.3). Catalysed by ornithine carbamoyltransferase: argF (RCG18_07655).
2. L-Citrulline + L-Aspartate => N-(L-Arginino)succinate. Reaction R01954.
3. N-(L-Arginino)succinate => L-Arginine + Fumarate. N-(L-Arginino)succinate <=> Fumarate + L-Arginine (R01086, EC 4.3.2.1). Catalysed by argininosuccinate lyase: argH (RCG18_09805).

Further reactions:
* L-Homoserine => O-Succinyl-L-homoserine. Succinyl-CoA + L-Homoserine <=> CoA + O-Succinyl-L-homoserine (R01777, EC 2.3.1.46). Catalysed by homoserine O-succinyltransferase/O-acetyltransferase: metA (RCG18_11130).
* L-Homoserine => O-Phospho-L-homoserine. ATP + L-Homoserine <=> ADP + O-Phospho-L-homoserine (R01771, EC 2.7.1.39). Catalysed by homoserine kinase: thrB (RCG18_11995), thrB (RCG18_14055).
* L-Cystathionine => L-Homocysteine. L-Cystathionine + H2O <=> L-Homocysteine + Ammonia + Pyruvate (R01286, EC 4.4.1.13). Catalysed by cysteine-S-conjugate beta-lyase: RCG18_09445, RCG18_11450.
* N-Acetyl-L-glutamate => N-Acetyl-L-glutamate 5-phosphate. ATP + N-Acetyl-L-glutamate <=> ADP + N-Acetyl-L-glutamate 5-phosphate (R02649, EC 2.7.2.8). Catalysed by acetylglutamate kinase: argB (RCG18_00365).
* N-Acetyl-L-glutamate 5-semialdehyde => N-Acetylornithine. N-Acetylornithine + 2-Oxoglutarate <=> N-Acetyl-L-glutamate 5-semialdehyde + L-Glutamate (R02283, EC 2.6.1.11). Catalysed by acetylornithine/N-succinyldiaminopimelate aminotransferase: RCG18_26995.
* 2,3,4,5-Tetrahydrodipicolinate => LL-2,6-Diaminoheptanedioate. LL-2,6-Diaminoheptanedioate + 2-Oxoglutarate <=> 2,3,4,5-Tetrahydrodipicolinate + L-Glutamate + H2O (R07613, EC 2.6.1.83). Catalysed by LL-diaminopimelate aminotransferase: RCG18_19790.
* L-Threonine => 2-Oxobutanoate. L-Threonine <=> 2-Oxobutanoate + Ammonia (R00996, EC 4.3.1.19). Catalysed by threonine dehydratase: ilvA (RCG18_04530).
* L-Methionine => S-Adenosyl-L-methionine. Orthophosphate + Diphosphate + S-Adenosyl-L-methionine <=> ATP + L-Methionine + H2O (R00177, EC 2.5.1.6). Catalysed by S-adenosylmethionine synthetase: metK (RCG18_08305).
* S-Adenosyl-L-homocysteine => S-Ribosyl-L-homocysteine. S-Adenosyl-L-homocysteine + H2O <=> S-Ribosyl-L-homocysteine + Adenine (R00194, EC 3.2.2.9). Catalysed by adenosylhomocysteine nucleosidase: RCG18_01160.
* Chorismate => Anthranilate. Chorismate + Ammonia <=> Anthranilate + Pyruvate + H2O (R00985, EC 4.1.3.27). Catalysed by anthranilate synthase component I: trpE (RCG18_27355).
* Chorismate => Anthranilate. Chorismate + L-Glutamine <=> Anthranilate + Pyruvate + L-Glutamate (R00986, EC 4.1.3.27). Catalysed by anthranilate synthase component I: trpE.
* Indoleglycerol phosphate => L-Tryptophan. L-Serine + Indoleglycerol phosphate <=> L-Tryptophan + D-Glyceraldehyde 3-phosphate + H2O (R02722, EC 4.2.1.20). Catalysed by tryptophan synthase alpha chain: trpA (RCG18_27325).
* (S)-1-Pyrroline-5-carboxylate => L-Proline. L-Proline + NADP+ <=> (S)-1-Pyrroline-5-carboxylate + NADPH + H+ (R01251, EC 1.5.1.2). Catalysed by pyrroline-5-carboxylate reductase: proC (RCG18_04935), proC (RCG18_10860), proC (RCG18_16910).
* (R)-2-Methylmalate => 2-Methylmaleate. (R)-2-Methylmalate <=> 2-Methylmaleate + H2O (R03896, EC 4.2.1.35). Catalysed by 3-isopropylmalate/(R)-2-methylmalate dehydratase large subunit: leuC (RCG18_17105).
* 2-Methylmaleate => D-erythro-3-Methylmalate. 2-Methylmaleate + H2O <=> D-erythro-3-Methylmalate (R03898, EC 4.2.1.35). Catalysed by 3-isopropylmalate/(R)-2-methylmalate dehydratase large subunit: leuC.
* D-erythro-3-Methylmalate => 2-Oxobutanoate. 2-Oxobutanoate + CO2 + NADH + H+ <=> D-erythro-3-Methylmalate + NAD+ (R00994, EC 1.1.1.85). Catalysed by 3-isopropylmalate dehydrogenase: leuB (RCG18_17115).
* 3-Phospho-D-glycerate <=> 3-Phosphonooxypyruvate. 3-Phospho-D-glycerate + NAD+ <=> 3-Phosphonooxypyruvate + NADH + H+ (R01513, EC 1.1.1.95). Catalysed by D-3-phosphoglycerate dehydrogenase / 2-oxoglutarate reductase: RCG18_07420.
* Chorismate <=> Prephenate (R01715, EC 5.4.99.5). Catalysed by chorismate mutase: aroH (RCG18_27875).
* Phenylpyruvate => L-Phenylalanine. L-Phenylalanine + 2-Oxoglutarate <=> Phenylpyruvate + L-Glutamate (R00694, EC 2.6.1.1, 2.6.1.9). Catalysed by aspartate aminotransferase: RCG18_25890; histidinol-phosphate aminotransferase: hisC; aspartate aminotransferase: RCG18_25730.
* 3-(4-Hydroxyphenyl)pyruvate => L-Tyrosine. L-Tyrosine + 2-Oxoglutarate <=> 3-(4-Hydroxyphenyl)pyruvate + L-Glutamate (R00734, EC 2.6.1.1, 2.6.1.9). Catalysed by aspartate aminotransferase: RCG18_25890; histidinol-phosphate aminotransferase: hisC; aspartate aminotransferase: RCG18_25730.
* Oxaloacetate + Acetyl-CoA => Citrate. Citrate + CoA <=> Acetyl-CoA + H2O + Oxaloacetate (R00351, EC 2.3.3.3). Catalysed by citrate (Re)-synthase: RCG18_09735.
* L-Serine => O-Acetyl-L-serine. L-Serine + Acetyl-CoA <=> O-Acetyl-L-serine + CoA (R00586, EC 2.3.1.30). Catalysed by serine O-acetyltransferase: epsC (RCG18_08550).
* Pyruvate => Oxaloacetate. ATP + Pyruvate + HCO3- <=> ADP + Orthophosphate + Oxaloacetate (R00344, EC 6.4.1.1). Catalysed by pyruvate carboxylase: RCG18_04945.
* alpha-Isopropylmalate => (2R,3S)-3-Isopropylmalate. (2R,3S)-3-Isopropylmalate <=> alpha-Isopropylmalate (R10170, EC 4.2.1.33). Catalysed by 3-isopropylmalate/(R)-2-methylmalate dehydratase large subunit: leuC.
* (2R,3S)-3-Isopropylmalate => 4-Methyl-2-oxopentanoate. (2R,3S)-3-Isopropylmalate + NAD+ <=> 4-Methyl-2-oxopentanoate + CO2 + NADH + H+ (R10052, EC 1.1.1.85). Catalysed by 3-isopropylmalate dehydrogenase: leuB.
* L-Aspartate <=> Oxaloacetate. L-Aspartate + 2-Oxoglutarate <=> Oxaloacetate + L-Glutamate (R00355, EC 2.6.1.1). Catalysed by aspartate aminotransferase: RCG18_25890; aspartate aminotransferase: RCG18_25730.
* L-Aspartate => L-Alanine. L-Aspartate <=> L-Alanine + CO2 (R00397, EC 4.1.1.12). Catalysed by aspartate 4-decarboxylase: aspD (RCG18_25775).
* L-Aspartate => L-Asparagine. ATP + L-Aspartate + Ammonia <=> AMP + Diphosphate + L-Asparagine (R00483, EC 6.3.1.1). Catalysed by aspartate--ammonia ligase: asnA (RCG18_25850).
* L-Aspartate => L-Asparagine. ATP + L-Aspartate + L-Glutamine + H2O <=> AMP + Diphosphate + L-Asparagine + L-Glutamate (R00578, EC 6.3.5.4). Catalysed by asparagine synthase (glutamine-hydrolysing): asnB (RCG18_10680).
* Glycine <=> L-Serine. 5,10-Methylenetetrahydrofolate + Glycine + H2O <=> Tetrahydrofolate + L-Serine (R00945, EC 2.1.2.1). Catalysed by glycine hydroxymethyltransferase: glyA (RCG18_00410), glyA (RCG18_11485).
* L-Serine => Pyruvate. L-Serine <=> Pyruvate + Ammonia (R00220, EC 4.3.1.19). Catalysed by threonine dehydratase: ilvA.
* (S)-1-Pyrroline-5-carboxylate => L-Proline. L-Proline + NAD+ <=> (S)-1-Pyrroline-5-carboxylate + NADH + H+ (R01248, EC 1.5.1.2). Catalysed by pyrroline-5-carboxylate reductase: proC.
* L-Histidinol => L-Histidine. L-Histidinol + 2 NAD+ + H2O <=> L-Histidine + 2 NADH + 2 H+ (R01158, EC 1.1.1.23). Catalysed by histidinol dehydrogenase: hisD.

Modules complete in this genome:
* Lysine biosynthesis, DAP aminotransferase pathway, aspartate => lysine (M00527)
* Valine/isoleucine biosynthesis, pyruvate => valine / 2-oxobutanoate => isoleucine (M00019)
* Cysteine biosynthesis, serine => cysteine (M00021)
* Histidine biosynthesis, PRPP => histidine (M00026)
* Citrate cycle, first carbon oxidation, oxaloacetate => 2-oxoglutarate (M00010)
* Pentose phosphate pathway, non-oxidative phase, fructose-6P => ribose-5P (M00007)
* Lysine biosynthesis, succinyl-DAP pathway, aspartate => lysine (M00016)
* Isoleucine biosynthesis, threonine => 2-oxobutanoate => isoleucine (M00570)
